AGORA2 Clostridium sp ATCC BAA 442: Phenylalanine metabolism
Organism: Clostridium sp ATCC BAA 442
9 reactions and 12 genes.

reaction | equation | compartment | EC | gene rule | PMID
3-deoxy-D-arabino-heptulosonate 7-phosphate synthetase | D-Erythrose 4-phosphate + H2O + Phosphoenolpyruvate => 2-Dehydro-3-deoxy-D-arabino-heptonate 7-phosphate + phosphate | cytosol | 4.1.2.15 | unknown genes and (HMPREF0239_RS09365 or HMPREF0239_RS19965) | -
3-dehydroquinate synthase | 2-Dehydro-3-deoxy-D-arabino-heptonate 7-phosphate => 3-Dehydroquinate + phosphate | cytosol | 4.2.3.4 | HMPREF0239_RS09380 | -
3-dehydroquinate dehydratase, irreversible | 3-Dehydroquinate => 3-Dehydroshikimate + H2O | cytosol | 4.2.1.10 | HMPREF0239_RS14395 | -
shikimate dehydrogenase | 3-Dehydroshikimate + H+ + NADPH <=> NADP+ + Shikimate | cytosol | 1.1.1.25 | HMPREF0239_RS16790 or HMPREF0239_RS14405 | -
shikimate kinase | ATP + Shikimate => ADP + H+ + Shikimate 5-phosphate | cytosol | 2.7.1.71 | HMPREF0239_RS21170 or HMPREF0239_RS14390 | -
3-phosphoshikimate 1-carboxyvinyltransferase | Phosphoenolpyruvate + Shikimate 5-phosphate <=> 5-O-(1-Carboxyvinyl)-3-phosphoshikimate + phosphate | cytosol | 2.5.1.19 | HMPREF0239_RS09385 | -
chorismate synthase | 5-O-(1-Carboxyvinyl)-3-phosphoshikimate => chorismate + phosphate | cytosol | 4.2.3.5 | HMPREF0239_RS09390 | -
Phenylalanine Transaminase | 2-Oxoglutarate + L-phenylalanine <=> L-glutamate + keto-phenylpyruvate | cytosol | 2.6.1.1, 2.6.1.42, 2.6.1.5, 2.6.1.57, 2.6.1.58, 2.6.1.9 | HMPREF0239_RS03695 and unknown gene | -
prephenate dehydratase | H+ + Prephenate => CO2 + H2O + keto-phenylpyruvate | cytosol | 4.2.1.51 | HMPREF0239_RS14385 | -

Genes: HMPREF0239_RS09390, HMPREF0239_RS09365, HMPREF0239_RS19965, HMPREF0239_RS09380, HMPREF0239_RS14395, HMPREF0239_RS03695, HMPREF0239_RS14385, HMPREF0239_RS09385, HMPREF0239_RS16790, HMPREF0239_RS14405, HMPREF0239_RS21170, HMPREF0239_RS14390